Reactions with no subsystem in Lacticaseibacillus rhamnosus (part 2 of 2)
Subsystem of Lactobacillus rhamnosus strain Lrh42 (Tjmoutinho/Lactobacillus), a genome-scale metabolic model of Lacticaseibacillus rhamnosus. It holds 296 reactions and 220 genes.

- CMP-N-acetylneuraminate + GM1 ⇌ CMP + H+ + GD1b in the cytosol. rxn06759 (EC 2.4.99.8), encoded by 47715_._172_._peg_._1054.
- ATP + Nucleoside phosphate ⇌ ADP + NDP in the cytosol. ATP:nucleoside-phosphate phosphotransferase (EC 2.7.4.4), encoded by 47715_._172_._peg_._1048.
- 24 ATP + 24 D-Alanine + Myristoyllipoteichoic acid (n=24), linked, unsubstituted → 24 PPi + 24 AMP + 50 H+ + Myristoyllipoteichoic acid (n=24), linked, D-alanine substituted in the cytosol. myristoyl-lipoteichoic acid synthesis (n=24), unlinked, D-alanine substituted, encoded by 47715_._172_._peg_._1370.
- ATP + 1,2-Diacyl-sn-glycerol ditetradec-7-enoyl ⇌ ADP + 1,2-ditetradec-7-enoyl-sn-glycerol 3-phosphate in the cytosol. diacylglycerol kinase (n-C14:1) (EC 2.7.1.107), encoded by 47715_._172_._peg_._1383.
- CTP + 1,2-ditetradec-7-enoyl-sn-glycerol 3-phosphate ⇌ PPi + H+ + CDP-1,2-ditetradec-7-enoylglycerol in the cytosol. CDP-diacylglycerol synthetase (n-C14:1) (EC 2.7.7.41), encoded by 47715_._172_._peg_._996.
- H2S2O3 + O-Acetyl-L-serine + trdrd → Acetate + H+ + Sulfite + L-Cysteine + trdox in the cytosol. O3-acetyl-L-serine:thiosulfate 2-amino-2-carboxyethyltransferase (reducing, L-cysteine-forming) (EC 2.5.1.47, 2.5.1.49), encoded by 47715_._172_._peg_._1577.
- Citrate ⇌ Acetate + Oxaloacetate in the cytosol. citrate oxaloacetate-lyase (forming acetate from the pro-S carboxymethyl group of citrate) (EC 4.1.3.6), encoded by 47715_._172_._peg_._2381 or 47715_._172_._peg_._2380 or 47715_._172_._peg_._2382.
- NADH + H+ + Menaquinone 8 → NAD + Menaquinol 8 in the cytosol. NADH dehydrogenase (menaquinone-8 & 0 protons) (EC 1.6.5.3), encoded by 47715_._172_._peg_._2183.
- NADH + H+ + 2-Demethylmenaquinone 8 → NAD + 2-Demethylmenaquinol 8 in the cytosol. quinone reductase (EC 1.6.5.2, 1.6.5.3), encoded by 47715_._172_._peg_._2183.
- NAD + (R)-Mandelate ⇌ NADH + H+ + Benzoylformate in the cytosol. rxn02687 (EC 1.1.1.379, 1.2.1.-), encoded by 47715_._172_._peg_._823.
- Malonyl-acyl-carrierprotein- + 4-methyl-pentanoyl-ACP → CO2 + ACP + 6-methyl-3-oxo-heptanoyl-ACP in the cytosol. 4-methyl-pentanoyl-ACP:malonyl-[acyl-carrier-protein] C-acyltransferase (decarboxylating) (EC 2.3.1.0), encoded by 47715_._172_._peg_._1739 and 47715_._172_._peg_._1744.
- ATP + Volemulose ⇌ ADP + Sedoheptulose 1-phosphate in the cytosol. ATP:sedoheptulose 1-phosphotransferase (EC 2.7.1.3), encoded by 47715_._172_._peg_._1440.
- NADH + 2 H+ + Riboflavin ⇌ NAD + Reduced riboflavin in the cytosol. reduced-riboflavin:NAD+ oxidoreductase (EC 1.5.1.30, 1.5.1.41), encoded by 47715_._172_._peg_._1057.
- H+ + ALCTT → CO2 + ACTN in the cytosol. 2-Acetolactate carboxy-lyase (EC 4.1.1.5), encoded by 47715_._172_._peg_._2002.
- NAD + TTP ⇌ NADP + H+ + dTDP in the cytosol. NAD kinase (dTTP) (EC 2.7.1.23), encoded by 47715_._172_._peg_._2309.
- H2O + gly-pro-L → Glycine + L-Proline in the cytosol. methionyl aminopeptidase, encoded by 47715_._172_._peg_._122 or (47715_._172_._peg_._1062 or 47715_._172_._peg_._929).
- ATP + CoA + fa4 → PPi + AMP + fa4coa in the cytosol. FACOAL150(anteiso) (EC 6.2.1.3), encoded by 47715_._172_._peg_._111.
- L-Lactate + Ubiquinone-8 → Pyruvate + Ubiquinol-8 in the cytosol. lactate oxidation (EC 1.1.2.3), encoded by 47715_._172_._peg_._1541 or 47715_._172_._peg_._2140 or 47715_._172_._peg_._2515 or 47715_._172_._peg_._2573.
- TPP + ALCTT ⇌ Pyruvate + 2-Hydroxyethyl-ThPP in the cytosol. 2-Acetolactate pyruvate-lyase (carboxylating) (EC 2.2.1.6), encoded by 47715_._172_._peg_._2003.
- Malonyl-acyl-carrierprotein- + 6-methyl-heptanoyl-ACP → CO2 + ACP + 8-methyl-3-oxo-nonanoyl-ACP in the cytosol. 6-methyl-heptanoyl-ACP:malonyl-[acyl-carrier-protein] C-acyltransferase (decarboxylating) (EC 2.3.1.0), encoded by 47715_._172_._peg_._1739 and 47715_._172_._peg_._1744.
- ATP + 1,2-Diisopentadecanoyl-sn-glycerol ⇌ ADP + 1,2-diisopentadecanoyl-sn-glycerol 3-phosphate in the cytosol. isopentadecanoyl-Diacylglycerol kinase (EC 2.7.1.107), encoded by 47715_._172_._peg_._1383.
- CTP + 1,2-diisopentadecanoyl-sn-glycerol 3-phosphate ⇌ PPi + H+ + CDP-1,2-diisopentadecanoylglycerol in the cytosol. isopentadecanoyl-phosphatidate cytidylyltransferase (EC 2.7.7.41), encoded by 47715_._172_._peg_._996.
- H2O + H+ + Biuret ⇌ CO2 + NH3 + Urea in the cytosol. Biuret amidohydrolase (EC 3.5.1.84), encoded by 47715_._172_._peg_._2521.
- D-Ribose ⇌ D-Ribulose in the cytosol. D-ribose aldose-ketose-isomerase (EC 5.3.1.20), encoded by 47715_._172_._peg_._803.
- ATP + 1,2-Diacyl-sn-glycerol dioctadec-11-enoyl ⇌ ADP + 1,2-dioctadec-11-enoyl-sn-glycerol 3-phosphate in the cytosol. diacylglycerol kinase (n-C18:1) (EC 2.7.1.107), encoded by 47715_._172_._peg_._1383.
- CTP + 1,2-dioctadec-11-enoyl-sn-glycerol 3-phosphate ⇌ PPi + H+ + CDP-1,2-dioctadec-11-enoylglycerol in the cytosol. CDP-diacylglycerol synthetase (n-C18:1) (EC 2.7.7.41), encoded by 47715_._172_._peg_._996.
- ATP + 1,2-Diacyl-sn-glycerol dihexadecanoyl ⇌ ADP + 1,2-dihexadecanoyl-sn-glycerol 3-phosphate in the cytosol. diacylglycerol kinase (n-C16:0) (EC 2.7.1.107), encoded by 47715_._172_._peg_._1383.
- CTP + 1,2-dihexadecanoyl-sn-glycerol 3-phosphate ⇌ PPi + H+ + CDP-1,2-dihexadecanoylglycerol in the cytosol. CDP-diacylglycerol synthetase (n-C16:0) (EC 2.7.7.41), encoded by 47715_._172_._peg_._996.
- 24 ATP + 24 D-Alanine + Isopentadecanoyllipoteichoic acid (n=24), linked, unsubstituted → 24 PPi + 24 AMP + 48 H+ + Isopentadecanoyllipoteichoic acid (n=24), linked, D-alanine substituted in the cytosol. isopentadecanoyl-lipoteichoic acid synthesis (n=24), unlinked, D-alanine substituted, encoded by 47715_._172_._peg_._1370.
- ATP + NH3 + Undecaprenyl-diphospho-N-acetylmuramoyl-(N-acetylglucosamine)-L-alanyl-D-glutamyl-L-lysyl-D-alanyl-D-alanine → ADP + Phosphate + H+ + Undecaprenyl-diphospho-N-acetylmuramoyl-(N-acetylglucosamine)-L-alanyl-D-glutaminyl-L-lysyl-D-alanyl-D-alanine in the cytosol. Undecaprenyl-diphospho-N-acetylmuramoyl-(N-acetylglucosamine)- (EC 6.3.1.2), encoded by 47715_._172_._peg_._1072.
- H+ + dATP + GMP ⇌ GDP + dADP in the cytosol. guanylate kinase (GMP:dATP), encoded by 47715_._172_._peg_._1048.
- NAD + 5beta-Cholestane-3alpha,7alpha,26-triol ⇌ NADH + H+ + 3alpha,7alpha-Dihydroxy-5beta-cholestan-26-al in the cytosol. rxn03282 (EC 1.1.1.1), encoded by 47715_._172_._peg_._380 or 47715_._172_._peg_._984.
- H2O + Brachiose → 2 D-Glucose in the cytosol. Isomaltose 6-alpha-D-glucanohydrolase (EC 3.2.1.10), encoded by 47715_._172_._peg_._383 or 47715_._172_._peg_._685 or 47715_._172_._peg_._686.
- → RNA transcription in the cytosol. RNA transcription, encoded by 47715_._172_._peg_._1025 and 47715_._172_._peg_._1393 and 47715_._172_._peg_._1394 and 47715_._172_._peg_._2436 and 47715_._172_._peg_._2785 and 47715_._172_._peg_._2795 and 47715_._172_._peg_._2796 and 47715_._172_._peg_._2835 and 47715_._172_._peg_._991.
- H2O + N-Methylhexanamide ⇌ Methanamine + Hexanoate in the cytosol. N-Methylhexanamide amidohydrolase (EC 3.5.1.39), encoded by 47715_._172_._peg_._319.
- ATP + Protein tyrosine ⇌ ADP + Protein tyrosine phosphate in the cytosol. ATP:[protein]-L-tyrosine O-phosphotransferase (receptor-type) (EC 2.7.10.1, 2.7.10.2, 2.7.12.1), encoded by 47715_._172_._peg_._2767.
- alpha-D-Hexose 1-phosphate ⇌ alpha-D-Hexose 6-phosphate in the cytosol. alpha-D-Hexose 1-phosphate 1,6-phosphomutase (EC 5.4.2.2), encoded by 47715_._172_._peg_._248.
- 24 ATP + 24 D-Alanine + Isotetradecanoyllipoteichoic acid (n=24), linked, unsubstituted → 24 PPi + 24 AMP + 48 H+ + Isotetradecanoyllipoteichoic acid (n=24), linked, D-alanine substituted in the cytosol. isotetradecanoyl-lipoteichoic acid synthesis (n=24), unlinked, D-alanine substituted, encoded by 47715_._172_._peg_._1370.
- H2O + Ala-Leu → L-Alanine + L-Leucine in the cytosol. aminopeptidase (EC 3.4.13.18), encoded by 47715_._172_._peg_._122 or (47715_._172_._peg_._1062 or 47715_._172_._peg_._929).
- NAD + Secondary alcohol ⇌ NADH + H+ + Ketone in the cytosol. Secondary_alcohol:NAD+ oxidoreductase (EC 1.1.1.1), encoded by 47715_._172_._peg_._380 or 47715_._172_._peg_._984.
- 24 UDP-glucose + Myristoyllipoteichoic acid (n=24), linked, unsubstituted ⇌ 24 UDP + Myristoyllipoteichoic acid (n=24), linked, glucose substituted in the cytosol. myristoyl-lipoteichoic acid synthesis (n=24), linked, glucose substituted (EC 2.4.1.52), encoded by 47715_._172_._peg_._2225 or 47715_._172_._peg_._2226 or 47715_._172_._peg_._2875 or 47715_._172_._peg_._2876 or 47715_._172_._peg_._932 or 47715_._172_._peg_._933.
- ATP + CoA + fa12 → PPi + AMP + fa12coa in the cytosol. FACOAL170(anteiso) (EC 6.2.1.3), encoded by 47715_._172_._peg_._111.
- → Protein biosynthesis in the cytosol. Protein biosynthesis, encoded by (47715_._172_._peg_._2302 or 47715_._172_._peg_._96) and (47715_._172_._peg_._2370 or 47715_._172_._peg_._943) and 47715_._172_._peg_._1002 and 47715_._172_._peg_._1013 and 47715_._172_._peg_._1017 and 47715_._172_._peg_._1037 and 47715_._172_._peg_._1044 and 47715_._172_._peg_._1063 and 47715_._172_._peg_._1065 and 47715_._172_._peg_._1091 and 47715_._172_._peg_._1092 and 47715_._172_._peg_._1115 and 47715_._172_._peg_._1116 and 47715_._172_._peg_._1124 and 47715_._172_._peg_._1160 and 47715_._172_._peg_._1356 and 47715_._172_._peg_._1387 and 47715_._172_._peg_._151 and 47715_._172_._peg_._152 and 47715_._172_._peg_._153 and 47715_._172_._peg_._1839 and 47715_._172_._peg_._1984 and 47715_._172_._peg_._1995 and 47715_._172_._peg_._2066 and 47715_._172_._peg_._2070 and 47715_._172_._peg_._2123 and 47715_._172_._peg_._2145 and 47715_._172_._peg_._2187 and 47715_._172_._peg_._2202 and 47715_._172_._peg_._2203 and 47715_._172_._peg_._2250 and 47715_._172_._peg_._2279 and 47715_._172_._peg_._2325 and 47715_._172_._peg_._2416 and 47715_._172_._peg_._2418 and 47715_._172_._peg_._2432 and 47715_._172_._peg_._2465 and 47715_._172_._peg_._2470 and 47715_._172_._peg_._2500 and 47715_._172_._peg_._2501 and 47715_._172_._peg_._2546 and 47715_._172_._peg_._2582 and 47715_._172_._peg_._2588 and 47715_._172_._peg_._2787 and 47715_._172_._peg_._2788 and 47715_._172_._peg_._2801 and 47715_._172_._peg_._2802 and 47715_._172_._peg_._2809 and 47715_._172_._peg_._2810 and 47715_._172_._peg_._2811 and 47715_._172_._peg_._2812 and 47715_._172_._peg_._2813 and 47715_._172_._peg_._2814 and 47715_._172_._peg_._2815 and 47715_._172_._peg_._2816 and 47715_._172_._peg_._2817 and 47715_._172_._peg_._2818 and 47715_._172_._peg_._2819 and 47715_._172_._peg_._2820 and 47715_._172_._peg_._2821 and 47715_._172_._peg_._2822 and 47715_._172_._peg_._2823 and 47715_._172_._peg_._2824 and 47715_._172_._peg_._2825 and 47715_._172_._peg_._2826 and 47715_._172_._peg_._2827 and 47715_._172_._peg_._2828 and 47715_._172_._peg_._2832 and 47715_._172_._peg_._2833 and 47715_._172_._peg_._2834 and 47715_._172_._peg_._2836 and 47715_._172_._peg_._2849 and 47715_._172_._peg_._2850 and 47715_._172_._peg_._2879 and 47715_._172_._peg_._835.
- NAD + D-mannitol-1-phosphate ⇌ NADH + H+ + D-fructose-6-phosphate in the cytosol. D-Mannitol-1-phosphate:NAD+ 5-oxidoreductase (EC 1.1.1.17), encoded by 47715_._172_._peg_._2902 or 47715_._172_._peg_._2902.
- ITP + D-fructose-6-phosphate ⇌ H+ + IDP + D-fructose-1,6-bisphosphate in the cytosol. ITP:D-fructose-6-phosphate 1-phosphotransferase (EC 2.7.1.11), encoded by 47715_._172_._peg_._1234.
- UTP + D-fructose-6-phosphate ⇌ UDP + H+ + D-fructose-1,6-bisphosphate in the cytosol. UTP:D-fructose-6-phosphate 1-phosphotransferase (EC 2.7.1.11), encoded by 47715_._172_._peg_._1234.
- ADP + D-fructose-6-phosphate ⇌ AMP + 2 H+ + D-fructose-1,6-bisphosphate in the cytosol. ADP:D-fructose-6-phosphate 1-phosphotransferase (EC 2.7.1.146), encoded by 47715_._172_._peg_._744.
- CTP + D-fructose-6-phosphate ⇌ H+ + CDP + D-fructose-1,6-bisphosphate in the cytosol. CTP:D-fructose-6-phosphate 1-phosphotransferase (EC 2.7.1.11), encoded by 47715_._172_._peg_._1234.
- D-mannose-6-phosphate ⇌ D-fructose-6-phosphate in the cytosol. D-mannose-6-phosphate aldose-ketose-isomerase (EC 5.3.1.8), encoded by 47715_._172_._peg_._2621.
- D-glucose-6-phosphate ⇌ D-fructose-6-phosphate in the cytosol. D-glucose-6-phosphate aldose-ketose-isomerase (EC 5.3.1.9), encoded by 47715_._172_._peg_._473.
- Malonyl-acyl-carrierprotein- + 12-methyl-tridecanoyl-ACP → CO2 + ACP + 14-methyl-3-oxo-pentadecanoyl-ACP in the cytosol. 12-methyl-tridecanoyl-ACP:malonyl-[acyl-carrier-protein] C-acyltransferase (decarboxylating) (EC 2.3.1.0), encoded by 47715_._172_._peg_._1739 and 47715_._172_._peg_._1744.
- ATP + 1,2-Diisohexadecanoyl-sn-glycerol ⇌ ADP + 1,2-diisohexadecanoyl-sn-glycerol 3-phosphate in the cytosol. isohexadecanoyl-Diacylglycerol kinase (EC 2.7.1.107), encoded by 47715_._172_._peg_._1383.
- CTP + 1,2-diisohexadecanoyl-sn-glycerol 3-phosphate ⇌ PPi + H+ + CDP-1,2-diisohexadecanoylglycerol in the cytosol. isohexadecanoyl-phosphatidate cytidylyltransferase (EC 2.7.7.41), encoded by 47715_._172_._peg_._996.
- 24 ATP + 24 D-Alanine + Palmitoyllipoteichoic acid (n=24), linked, unsubstituted → 24 PPi + 24 AMP + 48 H+ + Palmitoyllipoteichoic acid (n=24), linked, D-alanine substituted in the cytosol. palmitoyl-lipoteichoic acid synthesis (n=24), unlinked, D-alanine substituted, encoded by 47715_._172_._peg_._1370.
- 24 ATP + 24 D-Alanine + Isohexadecanoyllipoteichoic acid (n=24), linked, unsubstituted → 24 PPi + 24 AMP + 48 H+ + Isohexadecanoyllipoteichoic acid (n=24), linked, D-alanine substituted in the cytosol. isohexadecanoyl-lipoteichoic acid synthesis (n=24), unlinked, D-alanine substituted, encoded by 47715_._172_._peg_._1370.
- H2O + H+ + Sepiapterin ⇌ NH3 + Xanthopterin-B2 in the cytosol. Sepiapterin aminohydrolase (EC 3.5.4.24), encoded by 47715_._172_._peg_._779.
- ATP + CoA + hexadecenoate → PPi + AMP + Hexadecenoyl-CoA in the cytosol. fatty-acid--CoA ligase (hexadecenoate), peroxisomal, encoded by 47715_._172_._peg_._111.
- 5 H2O + Dextrin → 6 D-Glucose in the cytosol. Maltodextrin glucosidase (dextrin), encoded by 47715_._172_._peg_._383 or 47715_._172_._peg_._685 or 47715_._172_._peg_._686.
- 24 UDP-glucose + Anteisopentadecanoyllipoteichoic acid (n=24), linked, unsubstituted ⇌ 24 UDP + Anteisopentadecanoyllipoteichoic acid (n=24), linked, glucose substituted in the cytosol. anteisopentadecanoyl-lipoteichoic acid synthesis (n=24), linked, glucose substituted (EC 2.4.1.52), encoded by 47715_._172_._peg_._2225 or 47715_._172_._peg_._2226 or 47715_._172_._peg_._2875 or 47715_._172_._peg_._2876 or 47715_._172_._peg_._932 or 47715_._172_._peg_._933.
- UDP-glucosamine ⇌ UDP-galactosamine in the cytosol. UDPglucosamine 4-epimerase (EC 5.1.3.16), encoded by 47715_._172_._peg_._1499 or 47715_._172_._peg_._1852.
- H2O + Arbutin-6P ⇌ D-glucose-6-phosphate + Quinol in the cytosol. Arbutin 6-phosphate glucohydrolase (EC 3.2.1.86), encoded by 47715_._172_._peg_._1669 or 47715_._172_._peg_._449 or 47715_._172_._peg_._564 or 47715_._172_._peg_._661 or 47715_._172_._peg_._797.
- H2O + Salicin-6P → D-glucose-6-phosphate + Saligenin in the cytosol. 6-phospho-beta-glucosidase, encoded by 47715_._172_._peg_._1669 or 47715_._172_._peg_._449 or 47715_._172_._peg_._564 or 47715_._172_._peg_._661 or 47715_._172_._peg_._797.
- ATP + Phycite ⇌ ADP + D-Erythritol 4-phosphate in the cytosol. ATP:erythritol 4-phosphotransferase (EC 2.7.1.27), encoded by 47715_._172_._peg_._1507 or 47715_._172_._peg_._357.
- hexadecanoyl-acp + Malonyl-acyl-carrierprotein- → CO2 + ACP + 3-Oxooctodecanoyl-ACP in the cytosol. 3-Oxooctodecanoyl-ACP:malonyl-[acyl-carrier-protein] C-acyltransferase (decarboxylating) (EC 2.3.1.0), encoded by 47715_._172_._peg_._1739 and 47715_._172_._peg_._1744.
- H2O + 5-Hydroxyisourate → CO2 + H+ + (R)-Allantoin in the cytosol. rxn04132, no gene assigned.
- L-Lactate + Menaquinone 8 → Pyruvate + Menaquinol 8 in the cytosol. L-Lactate dehydrogenase (menaquinone) (EC 1.1.2.3), encoded by 47715_._172_._peg_._1541 or 47715_._172_._peg_._2140 or 47715_._172_._peg_._2515 or 47715_._172_._peg_._2573.
- ATP + Viomycin ⇌ ADP + H+ + O-Phosphoviomycin in the cytosol. ATP:viomycin O-phosphotransferase (EC 2.7.1.103), encoded by 47715_._172_._peg_._1383.
- ATP + 1,2-Dianteisopentadecanoyl-sn-glycerol ⇌ ADP + 1,2-dianteisopentadecanoyl-sn-glycerol 3-phosphate in the cytosol. anteisopentadecanoyl-Diacylglycerol kinase (EC 2.7.1.107), encoded by 47715_._172_._peg_._1383.
- CTP + 1,2-dianteisopentadecanoyl-sn-glycerol 3-phosphate ⇌ PPi + H+ + CDP-1,2-dianteisopentadecanoylglycerol in the cytosol. anteisopentadecanoyl-phosphatidate cytidylyltransferase (EC 2.7.7.41), encoded by 47715_._172_._peg_._996.
- 24 ATP + 24 D-Alanine + Anteisopentadecanoyllipoteichoic acid (n=24), linked, unsubstituted → 24 PPi + 24 AMP + 47 H+ + Anteisopentadecanoyllipoteichoic acid (n=24), linked, D-alanine substituted in the cytosol. anteisopentadecanoyl-lipoteichoic acid synthesis (n=24), unlinked, D-alanine substituted, encoded by 47715_._172_._peg_._1370.
- ATP + Protein histidine ⇌ ADP + H+ + Protein N-pros-phosphohistidine in the cytosol. ATP:protein-L-histidine N(pi)-phosphotransferase (EC 2.7.13.1), encoded by 47715_._172_._peg_._1677 or 47715_._172_._peg_._584.
- ATP + CoA + fa1 → PPi + AMP + fa1coa in the cytosol. FACOAL140(ISO) (EC 6.2.1.3), encoded by 47715_._172_._peg_._111.
- 24 UDP-glucose + Isotetradecanoyllipoteichoic acid (n=24), linked, unsubstituted ⇌ 24 UDP + Isotetradecanoyllipoteichoic acid (n=24), linked, glucose substituted in the cytosol. isotetradecanoyl-lipoteichoic acid synthesis (n=24), linked, glucose substituted (EC 2.4.1.52), encoded by 47715_._172_._peg_._2225 or 47715_._172_._peg_._2226 or 47715_._172_._peg_._2875 or 47715_._172_._peg_._2876 or 47715_._172_._peg_._932 or 47715_._172_._peg_._933.
- CMP-N-acetylneuraminate + GM2 ⇌ CMP + H+ + GD2 in the cytosol. rxn06750 (EC 2.4.99.8), encoded by 47715_._172_._peg_._1054.
- Isopentenyldiphosphate + pendp → PPi + H+ + all-trans-Hexaprenyl diphosphate in the cytosol. PPTT (EC 2.5.1.-, 2.5.1.33), encoded by (47715_._172_._peg_._1678 or 47715_._172_._peg_._2086) or 47715_._172_._peg_._2087.
- Isopentenyldiphosphate + all-trans-Hexaprenyl diphosphate → PPi + H+ + all-trans-Heptaprenyl diphosphate in the cytosol. trans-hexaprenyltranstransferase (EC 2.5.1.-, 2.5.1.30), encoded by (47715_._172_._peg_._1678 or 47715_._172_._peg_._2086) and 47715_._172_._peg_._2087.
- Isopentenyldiphosphate + all-trans-Heptaprenyl diphosphate → PPi + H+ + Farnesylfarnesylgeraniol in the cytosol. rxn12008 (EC 2.5.1.-), no gene assigned.
- Protein serine ⇌ [Protein]-D-serine in the cytosol. [Protein]-L-serine epimerase (EC 5.1.1.16), encoded by 47715_._172_._peg_._1372.
- ATP + CoA + fa11 → PPi + AMP + fa11coa in the cytosol. FACOAL170(ISO) (EC 6.2.1.3), encoded by 47715_._172_._peg_._111.
- CMP-N-acetylneuraminate + alpha-N-Acetylneuraminyl-2,3-beta-D-galactosyl-R ⇌ CMP + H+ + alpha-N-Acetylneuraminyl-2,8-alpha-N-acetylneuraminyl-2,3-beta-D- galactosyl-R in the cytosol. CMP-N-acetylneuraminate:alpha-N-acetylneuraminyl-2,3-beta-D-galactoside alpha-2,8-N-acetylneuraminyltransferase (EC 2.4.99.8), encoded by 47715_._172_._peg_._1054.
- H2O + S-Methyl-3-phospho-1-thio-D-glycerate ⇌ Phosphate + H+ + S-Methyl-1-thio-D-glycerate in the cytosol. S-Methyl-3-phospho-1-thio-D-glycerate phosphohydrolase (EC 3.1.3.14), encoded by 47715_._172_._peg_._964.
- 24 UDP-glucose + Isohexadecanoyllipoteichoic acid (n=24), linked, unsubstituted ⇌ 24 UDP + Isohexadecanoyllipoteichoic acid (n=24), linked, glucose substituted in the cytosol. isohexadecanoyl-lipoteichoic acid synthesis (n=24), linked, glucose substituted (EC 2.4.1.52), encoded by 47715_._172_._peg_._2225 or 47715_._172_._peg_._2226 or 47715_._172_._peg_._2875 or 47715_._172_._peg_._2876 or 47715_._172_._peg_._932 or 47715_._172_._peg_._933.
- 3-Lysolecithin ⇌ 2-Lysolecithin in the cytosol. Lysolecithin 2,3-acylmutase (EC 5.4.1.1), encoded by 47715_._172_._peg_._213 or 47715_._172_._peg_._285.
- ATP + CoA + fa3 → PPi + AMP + fa3coa in the cytosol. FACOAL150(ISO) (EC 6.2.1.3), encoded by 47715_._172_._peg_._111.
- NAD + Dihydrolipoamide ⇌ NADH + H+ + Lipoamide in the cytosol. Dihydrolipoamide:NAD+ oxidoreductase (EC 1.8.1.4), encoded by 47715_._172_._peg_._2516.
- 2-Oxoglutarate + H+ + Lipoamide ⇌ CO2 + S-Succinyldihydrolipoamide in the cytosol. 2-oxoglutarate:[dihydrolipoyllysine-residue succinyltransferase]-lipoyllysine 2-oxidoreductase (decarboxylating, acceptor-succinylating) (EC 1.2.4.2), encoded by 47715_._172_._peg_._1610.
- ATP + 1,2-Diacyl-sn-glycerol didodecanoyl ⇌ ADP + 1,2-didodecanoyl-sn-glycerol 3-phosphate in the cytosol. diacylglycerol kinase (n-C12:0) (EC 2.7.1.107), encoded by 47715_._172_._peg_._1383.
- CTP + 1,2-didodecanoyl-sn-glycerol 3-phosphate ⇌ PPi + H+ + CDP-1,2-didodecanoylglycerol in the cytosol. CDP-diacylglycerol synthetase (n-C12:0) (EC 2.7.7.41), encoded by 47715_._172_._peg_._996.
- H2O + cellobiose 6-phoshate → D-Glucose + D-glucose-6-phosphate in the cytosol. 6-phospho-beta-D-glucosyl-(1->4)-D-glucose 6-phosphoglucohydrolase (EC 3.2.1.86), encoded by (47715_._172_._peg_._1669 or 47715_._172_._peg_._449 or 47715_._172_._peg_._564 or 47715_._172_._peg_._661 or 47715_._172_._peg_._797) or (47715_._172_._peg_._1669 or 47715_._172_._peg_._449 or 47715_._172_._peg_._564 or 47715_._172_._peg_._661 or 47715_._172_._peg_._797).
- ATP + NH3 + Undecaprenyl-diphospho-N-acetylmuramoyl--N-acetylglucosamine-L-ala-D-glu-meso-2-6-diaminopimeloyl-D-ala-D-ala → ADP + Phosphate + H+ + Undecaprenyl-diphospho-N-acetylmuramoyl-(N-acetylglucosamine)-L-alanyl-D-glutaminyl-meso-2,6-diaminopimeloyl-D-alanyl-D-alanine in the cytosol. Undecaprenyl-diphospho-N-acetylmuramoyl-(N-acetylglucosamine)- (EC 6.3.1.2), encoded by 47715_._172_._peg_._1072.
- H2O + DKDI → H+ + DKH in the cytosol. rxn03931 (EC 3.7.1.-), encoded by 47715_._172_._peg_._1279.
- ATP + DKH ⇌ ADP + H+ + DKHP in the cytosol. ATP:5-dehydro-2-deoxy-D-gluconate 6-phosphotransferase, encoded by 47715_._172_._peg_._1280 and 47715_._172_._peg_._1281.
- AMP + Triphosphate ⇌ ADP + PPi in the cytosol. adenylate kinase (Inorganic triphosphate), encoded by 47715_._172_._peg_._2830.
- H2O + 5-Hydroxyisourate → CO2 + H+ + Allantoin in the cytosol. rxn04133, no gene assigned.
- H2O + Acetamide → NH3 + Acetate in the cytosol. Acetamide amidohydrolase (EC 3.5.1.4), encoded by 47715_._172_._peg_._2455.
- Malonyl-acyl-carrierprotein- + 8-methyl-nonanoyl-ACP → CO2 + ACP + 10-methyl-3-oxo-undecanoyl-ACP in the cytosol. 8-methyl-nonanoyl-ACP:malonyl-[acyl-carrier-protein] C-acyltransferase (decarboxylating) (EC 2.3.1.0), encoded by 47715_._172_._peg_._1739 and 47715_._172_._peg_._1744.
- H2O2 + trdrd → 2 H2O + trdox in the cytosol. hydrogen peroxide reductase (thioredoxin) (EC 1.11.1.-), encoded by Thioredoxin or Thioredoxin.
- H2O + Cystathionine → NH3 + Pyruvate + Homocysteine in the cytosol. Cystathionine L-homocysteine-lyase (deaminating) (EC 4.4.1.8), encoded by 47715_._172_._peg_._2317.
- ATP + 1,2-Diisotetradecanoyl-sn-glycerol ⇌ ADP + 1,2-diisotetradecanoyl-sn-glycerol 3-phosphate in the cytosol. isotetradecanoyl-Diacylglycerol kinase (EC 2.7.1.107), encoded by 47715_._172_._peg_._1383.
- CTP + 1,2-diisotetradecanoyl-sn-glycerol 3-phosphate ⇌ PPi + H+ + CDP-1,2-diisotetradecanoylglycerol in the cytosol. isotetradecanoyl-phosphatidate cytidylyltransferase (EC 2.7.7.41), encoded by 47715_._172_._peg_._996.
- S-Alkyl-L-cysteine S-oxide ⇌ Dehydroalanine + Alkyl sulfenate in the cytosol. S-Alkyl-L-cysteine S-oxide alkyl-sulfenate-lyase (EC 4.4.1.4), encoded by 47715_._172_._peg_._2317.
- ATP + CoA + octadecenoate → PPi + AMP + Octadecenoyl-CoA in the cytosol. fatty-acid--CoA ligase (octadecenoate), encoded by 47715_._172_._peg_._111.
- ATP + 1,2-Diacyl-sn-glycerol ditetradecanoyl ⇌ ADP + 1,2-ditetradecanoyl-sn-glycerol 3-phosphate in the cytosol. diacylglycerol kinase (n-C14:0) (EC 2.7.1.107), encoded by 47715_._172_._peg_._1383.
- CTP + 1,2-ditetradecanoyl-sn-glycerol 3-phosphate ⇌ PPi + H+ + CDP-1,2-ditetradecanoylglycerol in the cytosol. CDP-diacylglycerol synthetase (n-C14:0) (EC 2.7.7.41), encoded by 47715_._172_._peg_._996.
- 2-Dehydropantoate ⇌ Formaldehyde + 3-Methyl-2-oxobutanoate in the cytosol. 2-dehydropantoate formaldehyde-lyase (3-methyl-2-oxobutanoate-forming) (EC 2.1.2.11, 4.1.2.12), encoded by 47715_._172_._peg_._1179.
- NAD + Formaldehyde + Mycothiol ⇌ NADH + H+ + S-Formylmycothiol in the cytosol. formaldehyde:NAD+ oxidoreductase (mycothiol-formylating) (EC 1.2.1.-, 1.2.1.66), encoded by 47715_._172_._peg_._823.
- Malonyl-acyl-carrierprotein- + 10-methyl-undecanoyl-ACP → CO2 + ACP + 12-methyl-3-oxo-tridecanoyl-ACP in the cytosol. 10-methyl-undecanoyl-ACP:malonyl-[acyl-carrier-protein] C-acyltransferase (decarboxylating) (EC 2.3.1.0), encoded by 47715_._172_._peg_._1739 and 47715_._172_._peg_._1744.
- ATP + 1,2-Diacyl-sn-glycerol dihexadec-9-enoyl ⇌ ADP + 1,2-dihexadec-9-enoyl-sn-glycerol 3-phosphate in the cytosol. diacylglycerol kinase (n-C16:1) (EC 2.7.1.107), encoded by 47715_._172_._peg_._1383.
- CTP + 1,2-dihexadec-9-enoyl-sn-glycerol 3-phosphate ⇌ PPi + H+ + CDP-1,2-dihexadec-9-enoylglycerol in the cytosol. CDP-diacylglycerol synthetase (n-C16:1) (EC 2.7.7.41), encoded by 47715_._172_._peg_._996.
- H+ + ocdca + Glycerophosphoglycerol → H2O + 1-Acyl-sn-glycero-3-phosphoglycerol octadecanoyl in the cytosol. Lysophospholipase L1 (2-acylglycerophosphoglycerol, n-C18:0) (periplasm) (EC 3.1.1.5), no gene assigned.
- H+ + ocdca + 1-Acyl-sn-glycero-3-phosphoglycerol octadecanoyl → H2O + Phosphatidylglycerol dioctadecanoyl in the cytosol. Phospholipase A2 (phosphatidylglycerol, n-C18:0) (periplasm) (EC 3.1.1.4), no gene assigned.
- 2 Phosphatidylglycerol dioctadecanoyl → Glycerol + Stearoylcardiolipin (B. subtilis) in the cytosol. stearoyl-cardiolipin synthase, no gene assigned.
- O2 + 2-Octaprenyl-6-methoxyphenol → H2O + 2-Octaprenyl-6-methoxy-1,4-benzoquinone in the cytosol. 2-octaprenyl-6-methoxyphenol hydroxylase, no gene assigned.
- 45 CDPglycerol + N-Acetyl-beta-D-mannosaminyl-1,4-N-acetyl-D- glucosaminyldiphosphoundecaprenol → 45 CMP + 45 H+ + Prenol-45n teichoic acid in the cytosol. CDP-glycerol:poly(glycerophosphate) glycerophosphotransferase (EC 2.7.8.12), no gene assigned.
- 45 UDP-glucose + Prenol-45n teichoic acid ⇌ 45 UDP + Prenol-45n teichoic acid-glucose substituted in the cytosol. Poly(glycerol-phosphate) alpha-glucosyltransferase (EC 2.4.1.52), encoded by 47715_._172_._peg_._2225 or 47715_._172_._peg_._2226 or 47715_._172_._peg_._2875 or 47715_._172_._peg_._2876 or 47715_._172_._peg_._932 or 47715_._172_._peg_._933.
- 45 ATP + 45 D-Alanine + Prenol-45n teichoic acid → 45 PPi + 45 AMP + 90 H+ + Prenol-45n teichoic acid-alanine substituted in the cytosol. D-alanine-poly(phosphoribitol) ligase (EC 6.1.1.13), encoded by 47715_._172_._peg_._1367 and 47715_._172_._peg_._1368 and 47715_._172_._peg_._1370.
- UDP-glucose + 1,2-Diisoheptadecanoyl-sn-glycerol → UDP + Monoglucosyl-1,2 diisoheptadecanoylglycerol in the cytosol. isoheptadecanoyl-UDP-glucosyltransferase (monoglucosyl), no gene assigned.
- UDP-glucose + Monoglucosyl-1,2 diisoheptadecanoylglycerol → UDP + Diglucosyl-1,2 diisoheptadecanoylglycerol in the cytosol. isoheptadecanoyl-UDP-glucosyltransferase (diglucosyl), no gene assigned.
- 24 CDPglycerol + Diglucosyl-1,2 diisoheptadecanoylglycerol → 24 CMP + 24 H+ + Isoheptadecanoyllipoteichoic acid (n=24), linked, unsubstituted in the cytosol. isoheptadecanoyl-lipoteichoic acid synthesis (n=24), linked, unsubstituted (EC 2.7.8.12), no gene assigned.
- 24 UDP-glucose + Isoheptadecanoyllipoteichoic acid (n=24), linked, unsubstituted ⇌ 24 UDP + Isoheptadecanoyllipoteichoic acid (n=24), linked, glucose substituted in the cytosol. isoheptadecanoyl-lipoteichoic acid synthesis (n=24), linked, glucose substituted (EC 2.4.1.52), encoded by 47715_._172_._peg_._2225 or 47715_._172_._peg_._2226 or 47715_._172_._peg_._2875 or 47715_._172_._peg_._2876 or 47715_._172_._peg_._932 or 47715_._172_._peg_._933.
- 24 ATP + 24 D-Alanine + Isoheptadecanoyllipoteichoic acid (n=24), linked, unsubstituted → 24 PPi + 24 AMP + 48 H+ + Isoheptadecanoyllipoteichoic acid (n=24), linked, D-alanine substituted in the cytosol. isoheptadecanoyl-lipoteichoic acid synthesis (n=24), unlinked, D-alanine substituted, encoded by 47715_._172_._peg_._1370.
- 24 UDP-N-acetylglucosamine + Isoheptadecanoyllipoteichoic acid (n=24), linked, unsubstituted → 24 UDP + Isoheptadecanoyllipoteichoic acid (n=24), linked, N-acetyl-D-glucosamine in the cytosol. isoheptadecanoyl-lipoteichoic acid synthesis (n=24), linked, N-acetylglucosamine substituted (EC 2.7.8.-), no gene assigned.
- UDP-glucose + 1,2-Diacyl-sn-glycerol dioctadecanoyl → UDP + Monoglucosyl-1,2 distearoylglycerol in the cytosol. stearoyl-UDP-glucosyltransferase (monoglucosyl), no gene assigned.
- UDP-glucose + Monoglucosyl-1,2 distearoylglycerol → UDP + Diglucosyl-1,2 distearoylglycerol in the cytosol. stearoyl-UDP-glucosyltransferase (diglucosyl), no gene assigned.
- 24 CDPglycerol + Diglucosyl-1,2 distearoylglycerol → 24 CMP + 24 H+ + Stearoyllipoteichoic acid (n=24), linked, unsubstituted in the cytosol. stearoyl-lipoteichoic acid synthesis (n=24), linked, unsubstituted (EC 2.7.8.12), no gene assigned.
- 24 UDP-glucose + Stearoyllipoteichoic acid (n=24), linked, unsubstituted ⇌ 24 UDP + Stearoyllipoteichoic acid (n=24), linked, glucose substituted in the cytosol. stearoyl-lipoteichoic acid synthesis (n=24), linked, glucose substituted (EC 2.4.1.52), encoded by 47715_._172_._peg_._2225 or 47715_._172_._peg_._2226 or 47715_._172_._peg_._2875 or 47715_._172_._peg_._2876 or 47715_._172_._peg_._932 or 47715_._172_._peg_._933.
- 24 ATP + 24 D-Alanine + Stearoyllipoteichoic acid (n=24), linked, unsubstituted → 24 PPi + 24 AMP + 48 H+ + Stearoyllipoteichoic acid (n=24), linked, D-alanine substituted in the cytosol. stearoyl-lipoteichoic acid synthesis (n=24), unlinked, D-alanine substituted, encoded by 47715_._172_._peg_._1370.
- 24 UDP-N-acetylglucosamine + Stearoyllipoteichoic acid (n=24), linked, unsubstituted → 24 UDP + Stearoyllipoteichoic acid (n=24), linked, N-acetyl-D-glucosamine in the cytosol. stearoyl-lipoteichoic acid synthesis (n=24), linked, N-acetylglucosamine substituted (EC 2.7.8.-), no gene assigned.
- H2O + Adenosine 3-5-bisphosphate → Phosphate + AMP in the cytosol. Adenosine 3',5'-bisphosphate 3'-phosphohydrolase (EC 3.1.3.7), no gene assigned.
- UDP-glucose + 1,2-Dianteisoheptadecanoyl-sn-glycerol → UDP + Monoglucosyl-1,2 dianteisoheptadecanoylglycerol in the cytosol. anteisoheptadecanoyl-UDP-glucosyltransferase (monoglucosyl), no gene assigned.
- UDP-glucose + Monoglucosyl-1,2 dianteisoheptadecanoylglycerol → UDP + Diglucosyl-1,2 dianteisoheptadecanoylglycerol in the cytosol. anteisoheptadecanoyl-UDP-glucosyltransferase (diglucosyl), no gene assigned.
- 24 CDPglycerol + Diglucosyl-1,2 dianteisoheptadecanoylglycerol → 24 CMP + 24 H+ + Anteisoheptadecanoyllipoteichoic acid (n=24), linked, unsubstituted in the cytosol. anteisoheptadecanoyl-lipoteichoic acid synthesis (n=24), linked, unsubstituted (EC 2.7.8.12), no gene assigned.
- 24 UDP-glucose + Anteisoheptadecanoyllipoteichoic acid (n=24), linked, unsubstituted ⇌ 24 UDP + Anteisoheptadecanoyllipoteichoic acid (n=24), linked, glucose substituted in the cytosol. anteisoheptadecanoyl-lipoteichoic acid synthesis (n=24), linked, glucose substituted (EC 2.4.1.52), encoded by 47715_._172_._peg_._2225 or 47715_._172_._peg_._2226 or 47715_._172_._peg_._2875 or 47715_._172_._peg_._2876 or 47715_._172_._peg_._932 or 47715_._172_._peg_._933.
- 24 ATP + 24 D-Alanine + Anteisoheptadecanoyllipoteichoic acid (n=24), linked, unsubstituted → 24 PPi + 24 AMP + 48 H+ + Anteisoheptadecanoyllipoteichoic acid (n=24), linked, D-alanine substituted in the cytosol. anteisoheptadecanoyl-lipoteichoic acid synthesis (n=24), unlinked, D-alanine substituted, encoded by 47715_._172_._peg_._1370.
- 24 UDP-N-acetylglucosamine + Anteisoheptadecanoyllipoteichoic acid (n=24), linked, unsubstituted → 24 UDP + Anteisoheptadecanoyllipoteichoic acid (n=24), linked, N-acetyl-D-glucosamine in the cytosol. anteisoheptadecanoyl-lipoteichoic acid synthesis (n=24), linked, N-acetylglucosamine substituted (EC 2.7.8.-), no gene assigned.
- H2O + 30 UDP-glucose + 30 UDP-N-acetyl-D-galactosamine → 30 UDP + 30 H+ + 30 UMP + tcam in the cytosol. TECA4S, no gene assigned.
- O2 + 2 2-Octaprenylphenol → 2 2-Octaprenyl-6-hydroxyphenol in the cytosol. 2-octaprenylphenol hydroxylase, no gene assigned.
- H+ + Glycerophosphoethanolamine + ocdca → H2O + 2-Acyl-sn-glycero-3-phosphoethanolamine (n-C18:0) in the cytosol. Lysophospholipase L2 (2-acylglycerophosphoethanolamine, n-C18:0) (EC 3.1.1.5), no gene assigned.
- H+ + ocdca + 2-Acyl-sn-glycero-3-phosphoethanolamine (n-C18:0) → H2O + phosphatidylethanolamine dioctadecanoyl in the cytosol. Phospholipase A1 (phosphatidylethanolamine, n-C18:0) (periplasm) (EC 3.1.1.32), no gene assigned.
- S-Adenosyl-L-methionine + Tetrahydropteroyltri-L-glutamate → S-Adenosyl-homocysteine + H+ + 5-Methyltetrahydropteroyltri-L-glutamate in the cytosol. Methyltransferase (EC 2.1.1.-), encoded by 47715_._172_._peg_._1551.
- S-Adenosyl-homocysteine + H+ + Menaquinone 7 → S-Adenosyl-L-methionine + 2dmmq7 in the cytosol. S-adenosylmethione:2-demthylmenaquinone methyltransferase (menaquinone 7), no gene assigned.
- NADH + CO2 + PPi + H+ + 2dmmq7 → NAD + 1-4-Dihydroxy-2-naphthoate + all-trans-Heptaprenyl diphosphate in the cytosol. 1,4-dihydroxy-2-naphthoate octaprenyltransferase, no gene assigned.
- ATP + H2CO3 + Holo-[carboxylase] ⇌ ADP + Phosphate + H+ + Carboxybiotin-carboxyl-carrier protein in the cytosol. biotin-carboxyl-carrier-protein:carbon-dioxide ligase (ADP-forming) (EC 6.3.4.14), encoded by 47715_._172_._peg_._1745 and 47715_._172_._peg_._1747.
- Acetyl-CoA + Carboxybiotin-carboxyl-carrier protein → Malonyl-CoA + Holo-[carboxylase] in the cytosol. Acetyl-CoA:carbon-dioxide ligase (ADP-forming) (EC 6.4.1.2), encoded by 47715_._172_._peg_._1748 and 47715_._172_._peg_._1749.
- ADPglucose + glycogen(n-1) ⇌ ADP + Glycogen in the cytosol. glycogen synthase (ADPGlc) (EC 2.4.1.21), encoded by 47715_._172_._peg_._1833.
- Phosphate + Glycogen ⇌ Glucose-1-phosphate + glycogen(n-1) in the cytosol. 1,4-alpha-glucan-branching enzyme, encoded by 47715_._172_._peg_._1834.